A KEGG organism pathway
Organism: Francisella tularensis subsp. holarctica F92 (Prokaryotes > Bacteria > other Gammaproteobacteria > Francisella)
Derived from the reference map by orthology, which does not show that the pathway is active here.
Only part of this genome's gene assignments is listed here.

Reaction sequence 1
(1) D-Fructose 6-phosphate <=> D-Mannose 6-phosphate. D-Mannose 6-phosphate <=> D-Fructose 6-phosphate (R00772, EC 5.3.1.8). Catalysed by mannose-6-phosphate isomerase: F92_02070.
(2) D-Mannose 6-phosphate <=> D-Mannose 1-phosphate (R01818, EC 5.4.2.8). Catalysed by phosphomannomutase: F92_03325.
(3) D-Mannose 1-phosphate => GDP-mannose. GTP + D-Mannose 1-phosphate <=> Diphosphate + GDP-mannose (R00885, EC 2.7.7.13). Catalysed by mannose-1-phosphate guanylyltransferase: F92_03320.

Further reactions
  D-Fructose => D-Fructose 6-phosphate. ATP + D-Fructose <=> ADP + D-Fructose 6-phosphate (R00760, EC 2.7.1.4). Catalysed by fructokinase: F92_08280.
  D-Fructose 1,6-bisphosphate => D-Fructose 6-phosphate. D-Fructose 1,6-bisphosphate + H2O <=> D-Fructose 6-phosphate + Orthophosphate (R00762, EC 3.1.3.11). Catalysed by fructose-1,6-bisphosphatase II: glpX (F92_09425).
  D-Fructose 1,6-bisphosphate <=> D-Glyceraldehyde 3-phosphate. D-Fructose 1,6-bisphosphate <=> Glycerone phosphate + D-Glyceraldehyde 3-phosphate (R01068, EC 4.1.2.13). Catalysed by fructose-bisphosphate aldolase, class II: F92_06350.
  D-Glyceraldehyde 3-phosphate <=> Glycerone phosphate (R01015, EC 5.3.1.1). Catalysed by triosephosphate isomerase (TIM): F92_09865.
  D-Fructose 1-phosphate <=> Glycerone phosphate + D-Glyceraldehyde (R02568, EC 4.1.2.13). Catalysed by fructose-bisphosphate aldolase, class II: F92_06350.

The pathway described above: Fructose and mannose metabolism - Francisella tularensis subsp. holarctica F92
KEGG pathway fts00051
Class: Metabolism > Carbohydrate metabolism

Modules complete in this genome
  GDP-Man biosynthesis, Fru-6P => GDP-Man (M01000)
